BiGGr 562_50519: Membrane Lipid Metabolism
Organism: Escherichia coli (genome 562.50519)
29 reactions and 10 genes.
The model file names no subsystems; reactions are grouped by the subsystem or pathway that their identifiers have in BiGG, VMH, KEGG or MetaCyc, so a group may be only a fragment of its pathway.

reaction | equation | compartment | EC | gene rule | PMID
CTECOAI8: 3-cis-2-trans-enoyl-CoA isomerase | oleoyl-CoA(4-) <=> trans-2-octadecenoyl-CoA(4-) | cytosol | 5.3.3.8 | KHEOGINC_01066 | -
ECOAH8: 3-hydroxyacyl-CoA dehydratase (3-hydroxyoctadecanoyl-CoA) | (3S)-3-hydroxyoctadecanoyl-CoA(4-) <=> H2O + trans-2-octadecenoyl-CoA(4-) | cytosol | 4.2.1.134, 4.2.1.17 | KHEOGINC_02758 or KHEOGINC_01066 | -
CTECOAI6: 3-cis-2-trans-enoyl-CoA isomerase | (9Z)-myristoleoyl-CoA(4-) <=> trans-tetradec-2-enoyl-CoA(4-) | cytosol | 5.3.3.8 | KHEOGINC_01066 | -
ECOAH6: 3-hydroxyacyl-CoA dehydratase (3-hydroxytetradecanoyl-CoA) | (S)-3-hydroxytetradecanoyl-CoA(4-) <=> H2O + trans-tetradec-2-enoyl-CoA(4-) | cytosol | 4.2.1.17, 4.2.1.74 | KHEOGINC_02758 or KHEOGINC_01066 | -
CTECOAI7: 3-cis-2-trans-enoyl-CoA isomerase | palmitoleoyl-CoA(4-) <=> (E)-hexadec-2-enoyl-CoA(4-) | cytosol | 5.3.3.8 | KHEOGINC_01066 | -
ECOAH7: 3-hydroxyacyl-CoA dehydratase (3-hydroxyhexadecanoyl-CoA) | (S)-3-hydroxypalmitoyl-CoA(4-) <=> H2O + (E)-hexadec-2-enoyl-CoA(4-) | cytosol | 4.2.1.17, 4.2.1.74 | KHEOGINC_02758 or KHEOGINC_01066 | -
ECOAH4: 3-hydroxyacyl-CoA dehydratase (3-hydroxydecanoyl-CoA) | (S)-3-hydroxydecanoyl-CoA(4-) <=> trans-dec-2-enoyl-CoA(4-) + H2O | cytosol | 4.2.1.17, 4.2.1.74 | KHEOGINC_02758 or KHEOGINC_01066 | -
ACCOAC: acetyl-CoA carboxylase | acetyl-CoA(4-) + ATP(4-) + hydrogencarbonate => ADP(3-) + hydron + malonyl-CoA(5-) + phosphate | cytosol | 6.4.1.2 | KHEOGINC_02782 and KHEOGINC_01747 and KHEOGINC_01746 and KHEOGINC_00185 | -
HACD6i: 3-hydroxyacyl-CoA dehydrogenase (3-oxotetradecanoyl-CoA) | 3-oxotetradecanoyl-CoA(4-) + hydron + NADH(2-) <=> (S)-3-hydroxytetradecanoyl-CoA(4-) + NAD(1-) | cytosol | 1.1.1.211, 1.1.1.35 | KHEOGINC_01066 or KHEOGINC_02758 | -
HACD4: 3-hydroxyacyl-CoA dehydrogenase (3-oxodecanoyl-CoA) | 3-oxodecanoyl-CoA(4-) + hydron + NADH(2-) <=> (S)-3-hydroxydecanoyl-CoA(4-) + NAD(1-) | cytosol | 1.1.1.211, 1.1.1.35 | KHEOGINC_01066 or KHEOGINC_02758 | -
HACD5: 3-hydroxyacyl-CoA dehydrogenase (3-oxododecanoyl-CoA) | 3-oxolauroyl-CoA(4-) + hydron + NADH(2-) <=> (S)-3-hydroxylauroyl-CoA(4-) + NAD(1-) | cytosol | 1.1.1.211, 1.1.1.35 | KHEOGINC_01066 or KHEOGINC_02758 | -
ECOAH5: 3-hydroxyacyl-CoA dehydratase (3-hydroxydodecanoyl-CoA) | (S)-3-hydroxylauroyl-CoA(4-) <=> trans-dodec-2-enoyl-CoA(4-) + H2O | cytosol | 4.2.1.17, 4.2.1.74 | KHEOGINC_02758 or KHEOGINC_01066 | -
HACD7: 3-hydroxyacyl-CoA dehydrogenase (3-oxohexadecanoyl-CoA) | 3-oxopalmitoyl-CoA(4-) + hydron + NADH(2-) <=> (S)-3-hydroxypalmitoyl-CoA(4-) + NAD(1-) | cytosol | 1.1.1.211, 1.1.1.35 | KHEOGINC_02758 or KHEOGINC_01066 | -
HACD1i: 3-hydroxyacyl-CoA dehydrogenase (acetoacetyl-CoA) | acetoacetyl-CoA(4-) + hydron + NADH(2-) <=> (S)-3-hydroxybutanoyl-CoA(4-) + NAD(1-) | cytosol | 1.1.1.35 | KHEOGINC_01066 or KHEOGINC_02758 | -
ECOAH1: 3-hydroxyacyl-CoA dehydratase (3-hydroxybutanoyl-CoA) | (S)-3-hydroxybutanoyl-CoA(4-) <=> crotonoyl-CoA(4-) + H2O | cytosol | 4.2.1.150, 4.2.1.17, 4.2.1.55 | KHEOGINC_02758 or KHEOGINC_01066 | -
HACD2i: 3-hydroxyacyl-CoA dehydrogenase (3-oxohexanoyl-CoA) | 3-oxohexanoyl-CoA(4-) + hydron + NADH(2-) <=> (S)-3-hydroxyhexanoyl-CoA(4-) + NAD(1-) | cytosol | 1.1.1.211, 1.1.1.35 | KHEOGINC_01066 or KHEOGINC_02758 | -
ECOAH2: 3-hydroxyacyl-CoA dehydratase (3-hydroxyhexanoyl-CoA) | (S)-3-hydroxyhexanoyl-CoA(4-) <=> H2O + trans-hex-2-enoyl-CoA(4-) | cytosol | 4.2.1.17, 4.2.1.74 | KHEOGINC_02758 or KHEOGINC_01066 | -
HACD3: 3-hydroxyacyl-CoA dehydrogenase (3-oxooctanoyl-CoA) | 3-oxooctanoyl-CoA(4-) + hydron + NADH(2-) <=> (S)-3-hydroxyoctanoyl-CoA(4-) + NAD(1-) | cytosol | 1.1.1.211, 1.1.1.35 | KHEOGINC_01066 or KHEOGINC_02758 | -
ECOAH3: 3-hydroxyacyl-CoA dehydratase (3-hydroxyoctanoyl-CoA) | (S)-3-hydroxyoctanoyl-CoA(4-) <=> H2O + trans-oct-2-enoyl-CoA(4-) | cytosol | 4.2.1.17, 4.2.1.74 | KHEOGINC_02758 or KHEOGINC_01066 | -
HACD8: 3-hydroxyacyl-CoA dehydrogenase (3-oxooctadecanoyl-CoA), peroxisomal | 3-oxooctadecanoyl-CoA(4-) + hydron + NADH(2-) <=> (3S)-3-hydroxyoctadecanoyl-CoA(4-) + NAD(1-) | cytosol | 1.1.1.35 | KHEOGINC_01066 or KHEOGINC_02758 | -
ACACT12: acetyl-CoA C-acyltransferase (tetradecanoyl-CoA) (r) | acetyl-CoA(4-) + myristoyl-CoA(4-) <=> 3-oxopalmitoyl-CoA(4-) + coenzyme A(4-) | cytosol | - | KHEOGINC_02757 or KHEOGINC_01067 | -
ACACT2r: acetyl-CoA C-acyltransferase (butanoyl-CoA) (r) | acetyl-CoA(4-) + butyryl-CoA(4-) <=> 3-oxohexanoyl-CoA(4-) + coenzyme A(4-) | cytosol | 2.3.1.16, 2.3.1.9 | KHEOGINC_02757 or KHEOGINC_01067 | -
ACACT3r: acetyl-CoA C-acyltransferase (hexanoyl-CoA) (r) | acetyl-CoA(4-) + hexanoyl-CoA(4-) <=> 3-oxooctanoyl-CoA(4-) + coenzyme A(4-) | cytosol | 2.3.1.9 | KHEOGINC_02757 or KHEOGINC_01067 | -
ACACT4r: acetyl-CoA C-acyltransferase (octanoyl-CoA) (r) | acetyl-CoA(4-) + octanoyl-CoA(4-) <=> 3-oxodecanoyl-CoA(4-) + coenzyme A(4-) | cytosol | 2.3.1.16, 2.3.1.9 | KHEOGINC_02757 or KHEOGINC_01067 | -
ACACT5r: acetyl-CoA C-acyltransferase (decanoyl-CoA) (r) | acetyl-CoA(4-) + decanoyl-CoA(4-) <=> 3-oxolauroyl-CoA(4-) + coenzyme A(4-) | cytosol | 2.3.1.9 | KHEOGINC_01067 or KHEOGINC_02757 | -
ACACT9: acetyl-CoA C-acyltransferase (dodecanoyl-CoA) (r) | acetyl-CoA(4-) + lauroyl-CoA(4-) <=> 3-oxotetradecanoyl-CoA(4-) + coenzyme A(4-) | cytosol | - | KHEOGINC_02757 or KHEOGINC_01067 | -
ACACT1r: acetyl-CoA C-acetyltransferase | 2 acetyl-CoA(4-) <=> acetoacetyl-CoA(4-) + coenzyme A(4-) | cytosol | 2.3.1.9 | KHEOGINC_02872 or KHEOGINC_02757 or KHEOGINC_01067 | -
ACACT8r: acetyl-CoA acyltransferase (hexadecanoyl-CoA), (r) | 3-oxooctadecanoyl-CoA(4-) + coenzyme A(4-) <=> acetyl-CoA(4-) + palmitoyl-CoA(4-) | cytosol | - | KHEOGINC_02757 or KHEOGINC_01067 | -
ACOXT: acetyl-CoA:oxalate CoA-transferase | acetyl-CoA(4-) + oxalate(2-) <=> acetate + oxalyl-CoA(5-) | cytosol | - | KHEOGINC_02682 | -